Organism: Saccharomyces cerevisiae S288C
Source: YMDB

Proteins
Probable 1-acyl-sn-glycerol-3-phosphate acyltransferase (SLC1, YDL052C, P33333); Glycerol-3-phosphate O-acyltransferase 1 (GPT1, YBL011W, P32784); Glycerol-3-phosphate O-acyltransferase 2 (GPT2, YKR067W, P36148); Lysophospholipid acyltransferase (ALE1, YOR175C, Q08548); CDP-diacylglycerol--glycerol-3-phosphate 3-phosphatidyltransferase (PGS1, YCL004W, P25578); Phosphatidate cytidylyltransferase (CDS1, YBR029C, P38221); Cardiolipin synthase (CRD1, YDL142C, Q07560); Lipase 5 (TGL5, YOR081C, Q12043); Lipase 4 (TGL4, YKR089C, P36165); Phosphatidylglycerophosphatase GEP4, mitochondrial (GEP4, YHR100C, P38812); Taz1p (N1NWI7); Cld1p (N1P9W4); Mitochondrial distribution and morphology protein 35 (MDM35, YKL053C-A, O60200); Mitochondrial distribution and morphology protein 10 (MDM10, YAL010C, P18409); Maintenance of mitochondrial morphology protein 1 (MMM1, YLL006W, P41800); Mitochondrial distribution and morphology protein 34 (MDM34, YGL219C, P53083); Phosphatidate cytidylyltransferase, mitochondrial (TAM41, YGR046W, P53230); Protein UPS1, mitochondrial (UPS1, YLR193C, Q05776); Lysophosphatidic acid:oleoyl-CoA acyltransferase 1 (LOA1, YPR139C, Q06508); Mitochondrial distribution and morphology protein 12 (MDM12, YOL009C, Q92328)

Metabolites
Coenzyme A; Glycerol 3-phosphate; Pyrophosphate; LPA(16:0/0:0); Cytidine triphosphate; Palmityl-CoA; Dihydroxyacetone phosphate; Cytidine monophosphate; NADPH; NADP; hexadec-2-enoyl-CoA; palmitoyl-CoA; hydron; water; phosphate; PA(16:0/16:1(9Z)); CL(12:0/14:0/14:1(11Z)/24:0); 1-MLCL(0:0/16:0/16:0/16:0); 2-MLCL(16:0/16:0/16:0/0:0); CDP-DG(12:0/14:0); CDP-DG(14:1(11Z)/24:0); PA(12:0/14:0); PGP(16:0/16:0); PG(16:0/16:0); Glycerone phosphate

Reactions of these enzymes among the pathway's metabolites
1. PA(12:0/14:0) + Hydrogen Ion + Cytidine triphosphate => Pyrophosphate + CDP-DG(12:0/14:0); enzyme: Phosphatidate cytidylyltransferase (CDS1), Phosphatidate cytidylyltransferase, mitochondrial (TAM41)
2. CDP-DG(12:0/14:0) + Glycerol 3-phosphate => PGP(16:0/16:0) + Hydrogen Ion + Cytidine monophosphate; enzyme: CDP-diacylglycerol--glycerol-3-phosphate 3-phosphatidyltransferase (PGS1)
3. PGP(16:0/16:0) + water => phosphate + PG(16:0/16:0); enzyme: Phosphatidylglycerophosphatase GEP4, mitochondrial (GEP4)
4. PG(16:0/16:0) + CDP-DG(14:1(11Z)/24:0) => Cytidine monophosphate + Hydrogen Ion + CL(12:0/14:0/14:1(11Z)/24:0); enzyme: Cardiolipin synthase (CRD1)
5. CL(12:0/14:0/14:1(11Z)/24:0) => 1-MLCL(0:0/16:0/16:0/16:0); enzyme: Cld1p (N1P9W4)
6. 2-MLCL(16:0/16:0/16:0/0:0) => CL(12:0/14:0/14:1(11Z)/24:0); enzyme: Taz1p (N1NWI7)

Pathway: Cardiolipin Biosynthesis CL(12:0/14:0/14:1(11Z)/24:0) (PW006141)